# One carbon pool by folate - Gluconobacter oxydans 621H
KEGG pathway gox00670
Organism: Gluconobacter oxydans 621H (Prokaryotes > Bacteria > Alphaproteobacteria > Gluconobacter)
Genes are placed on KEGG's reference pathway by orthology. The organism may not use every step.
Class: Metabolism > Metabolism of cofactors and vitamins

C1-unit interconversion, prokaryotes (module M00140, partly present)
1) Tetrahydrofolate <=> 5,10-Methylenetetrahydrofolate. 5,10-Methylenetetrahydrofolate + Glycine + H2O <=> Tetrahydrofolate + L-Serine (R00945, EC 2.1.2.1). Catalysed by glycine hydroxymethyltransferase: GOX2310.
2) 5,10-Methylenetetrahydrofolate <=> 5,10-Methenyltetrahydrofolate. 5,10-Methylenetetrahydrofolate + NADP+ <=> 5,10-Methenyltetrahydrofolate + NADPH (R01220, EC 1.5.1.5). Catalysed by methylenetetrahydrofolate dehydrogenase (NADP+) / methenyltetrahydrofolate cyclohydrolase: GOX0792.
3) 5,10-Methenyltetrahydrofolate <=> 10-Formyltetrahydrofolate. 5,10-Methenyltetrahydrofolate + H2O <=> 10-Formyltetrahydrofolate + H+ (R01655, EC 3.5.4.9). Catalysed by methylenetetrahydrofolate dehydrogenase (NADP+) / methenyltetrahydrofolate cyclohydrolase: GOX0792.
4) 10-Formyltetrahydrofolate <=> Tetrahydrofolate. Reaction R00943. No gene is listed for this step.

Further reactions
* 5-Methyltetrahydrofolate <=> Tetrahydrofolate. 5-Methyltetrahydrofolate + L-Homocysteine <=> Tetrahydrofolate + L-Methionine (R00946, EC 2.1.1.13). Catalysed by 5-methyltetrahydrofolate--homocysteine methyltransferase: GOX2074.
* Tetrahydrofolate <=> 5,10-Methylenetetrahydrofolate. [Protein]-S8-aminomethyldihydrolipoyllysine + Tetrahydrofolate <=> Dihydrolipoylprotein + 5,10-Methylenetetrahydrofolate + Ammonia (R04125, EC 2.1.2.10). Catalysed by glycine cleavage system T protein (aminomethyltransferase): GOX1095.
* 5,10-Methylenetetrahydrofolate <=> Tetrahydrofolate. 5,10-Methylenetetrahydrofolate + dUMP + NADPH + H+ <=> Tetrahydrofolate + dTMP + NADP+ (R06613, EC 2.1.1.148). Catalysed by thymidylate synthase (FAD): GOX1427.
* 5,10-Methylenetetrahydrofolate => 5-Methyltetrahydrofolate. 5-Methyltetrahydrofolate + NAD+ <=> 5,10-Methylenetetrahydrofolate + NADH + H+ (R07168, EC 1.5.1.54). Catalysed by methylenetetrahydrofolate reductase (NADH): GOX2207.
* 5,10-Methenyltetrahydrofolate => Folinic acid. Folinic acid <=> 5,10-Methenyltetrahydrofolate + H2O (R02300, EC 2.1.2.10). Catalysed by glycine cleavage system T protein (aminomethyltransferase): GOX1095.
* Folinic acid => 5,10-Methenyltetrahydrofolate. ATP + Folinic acid + H+ <=> ADP + Orthophosphate + 5,10-Methenyltetrahydrofolate (R02301, EC 6.3.3.2). Catalysed by 5-formyltetrahydrofolate cyclo-ligase: GOX0226.
* 5,10-Methenyltetrahydrofolate => Tetrahydrofolate. 5'-Phosphoribosylglycinamide + 5,10-Methenyltetrahydrofolate + H2O <=> 5'-Phosphoribosyl-N-formylglycinamide + Tetrahydrofolate (R04326, EC 2.1.2.2). Catalysed by phosphoribosylglycinamide formyltransferase 1: GOX1933.
* 10-Formyltetrahydrofolate => Tetrahydrofolate. 10-Formyltetrahydrofolate + H2O <=> Formate + Tetrahydrofolate (R00944, EC 3.5.1.10). Catalysed by formyltetrahydrofolate deformylase: GOX2073.
* 10-Formyltetrahydrofolate => Tetrahydrofolate. L-Methionyl-tRNA + 10-Formyltetrahydrofolate <=> Tetrahydrofolate + N-Formylmethionyl-tRNA (R03940, EC 2.1.2.9). Catalysed by methionyl-tRNA formyltransferase: GOX1835.
* 10-Formyltetrahydrofolate <=> Tetrahydrofolate. 10-Formyltetrahydrofolate + 5'-Phosphoribosylglycinamide <=> Tetrahydrofolate + 5'-Phosphoribosyl-N-formylglycinamide (R04325, EC 2.1.2.2). Catalysed by phosphoribosylglycinamide formyltransferase 1: GOX1933.
* 10-Formyltetrahydrofolate <=> Tetrahydrofolate. 10-Formyltetrahydrofolate + 1-(5'-Phosphoribosyl)-5-amino-4-imidazolecarboxamide <=> Tetrahydrofolate + 1-(5'-Phosphoribosyl)-5-formamido-4-imidazolecarboxamide (R04560, EC 2.1.2.3). Catalysed by phosphoribosylaminoimidazolecarboxamide formyltransferase / IMP cyclohydrolase: GOX0428.

Modules complete in this genome
* Glycine cleavage system (M00621)
